phosphatidate biosynthesis (yeast) in an organism or community that the file does not name
Subsystem of Andres (Talon-Jost/SynCom), a genome-scale metabolic model of an organism or community that the file does not name. It holds 38 reactions and 4 genes.

reaction | equation | compartment | EC | gene rule | PMID
rxn00611_c0: sn-Glycerol-3-phosphate:NAD+ 2-oxidoreductase | H+ + NADH + Glycerone-phosphate -> NAD + Glycerol-3-phosphate | cytosol | 1.1.1.8 | gnl_DSMZ_unitig_0_quiver_consensus_1914091_1915110 | -
rxn07173_c0: Acyl-CoA:sn-glycerol-3-phosphate 2-O-acyltransferase | Glycerol-3-phosphate + Acyl-CoA -> CoA + 2-Acyl-sn-glycerol 3-phosphate | cytosol | 2.3.1.15 | gnl_DSMZ_unitig_0_quiver_consensus_1308840_1306381 | -
rxn06141_c0: Acyl-CoA:2-acyl-sn-glycerol-3-phosphate O-acyltransferase | Acyl-CoA + 2-Acyl-sn-glycerol 3-phosphate -> H+ + CoA + 1,2-diacyl-sn-glycerol 3-phosphate | cytosol | 2.3.1.51 | gnl_DSMZ_unitig_0_quiver_consensus_33030_32299 | -
rxn08546_c0: glycerol-3-phosphate acyltransferase (C12:0) | Glycerol-3-phosphate + Dodecanoyl-ACP -> ACP + 1-dodecanoyl-sn-glycerol 3-phosphate | cytosol | 2.3.1.15 | gnl_DSMZ_unitig_0_quiver_consensus_1308840_1306381 | -
rxn08084_c0: 1-tetradecanoyl-sn-glycerol 3-phosphate O-acyltransferase (n-C14:0) | H+ + Myristoyl-ACP + 1-tetradecanoyl-sn-glycerol 3-phosphate <-> ACP + 1,2-ditetradecanoyl-sn-glycerol 3-phosphate | cytosol | 2.3.1.51 | gnl_DSMZ_unitig_0_quiver_consensus_33030_32299 | -
rxn08547_c0: glycerol-3-phosphate acyltransferase (C14:0) | Glycerol-3-phosphate + Myristoyl-ACP <-> ACP + 1-tetradecanoyl-sn-glycerol 3-phosphate | cytosol | 2.3.1.15 | gnl_DSMZ_unitig_0_quiver_consensus_1308840_1306381 | -
rxn10212_c0: myristoyl-1-acylglycerol-3-phosphate O-acyltransferase | H+ + Myristoyl-CoA + 1-tetradecanoyl-sn-glycerol 3-phosphate -> CoA + 1,2-ditetradecanoyl-sn-glycerol 3-phosphate | cytosol | 2.3.1.51 | gnl_DSMZ_unitig_0_quiver_consensus_33030_32299 | -
rxn08083_c0: 1-tetradecanoyl-sn-glycerol 3-phosphate O-acyltransferase (n-C12:0) | H+ + Dodecanoyl-ACP + 1-dodecanoyl-sn-glycerol 3-phosphate -> ACP + 1,2-didodecanoyl-sn-glycerol 3-phosphate | cytosol | 2.3.1.51 | gnl_DSMZ_unitig_0_quiver_consensus_33030_32299 | -
rxn08548_c0: glycerol-3-phosphate acyltransferase (C14:1) | H+ + Glycerol-3-phosphate + Tetradecenoyl-ACP -> ACP + 1-tetradec-7-enoyl-sn-glycerol 3-phosphate | cytosol | 2.3.1.15 | gnl_DSMZ_unitig_0_quiver_consensus_1308840_1306381 | -
rxn08085_c0: 1-tetradec-7-enoyl-sn-glycerol 3-phosphate O-acyltransferase (n-C14:1) | Tetradecenoyl-ACP + 1-tetradec-7-enoyl-sn-glycerol 3-phosphate -> ACP + 1,2-ditetradec-7-enoyl-sn-glycerol 3-phosphate | cytosol | 2.3.1.51 | gnl_DSMZ_unitig_0_quiver_consensus_33030_32299 | -
rxn08549_c0: glycerol-3-phosphate acyltransferase (C16:0) | H+ + Glycerol-3-phosphate + Palmitoyl-ACP -> ACP + 1-hexadecanoyl-sn-glycerol 3-phosphate | cytosol | 2.3.1.15 | gnl_DSMZ_unitig_0_quiver_consensus_1308840_1306381 | -
rxn08086_c0: 1-hexadecanoyl-sn-glycerol 3-phosphate O-acyltransferase (n-C16:0) | Palmitoyl-ACP + 1-hexadecanoyl-sn-glycerol 3-phosphate -> ACP + 1,2-dihexadecanoyl-sn-glycerol 3-phosphate | cytosol | 2.3.1.51 | gnl_DSMZ_unitig_0_quiver_consensus_33030_32299 | -
rxn10202_c0: glycerol-3-phosphate: acyl-coa acyltransferase (16:0) | CoA + 1-hexadecanoyl-sn-glycerol 3-phosphate -> H+ + Glycerol-3-phosphate + Palmitoyl-CoA | cytosol | 2.3.1.15 | gnl_DSMZ_unitig_0_quiver_consensus_1308840_1306381 | -
rxn08550_c0: glycerol-3-phosphate acyltransferase (C16:1) | H+ + Glycerol-3-phosphate + Hexadecenoyl-ACP -> ACP + 1-hexadec-9-enoyl-sn-glycerol 3-phosphate | cytosol | 2.3.1.15 | gnl_DSMZ_unitig_0_quiver_consensus_1308840_1306381 | -
rxn08087_c0: 1-hexadec-7-enoyl-sn-glycerol 3-phosphate O-acyltransferase (n-C16:1) | Hexadecenoyl-ACP + 1-hexadec-9-enoyl-sn-glycerol 3-phosphate -> ACP + 1,2-dihexadec-9-enoyl-sn-glycerol 3-phosphate | cytosol | 2.3.1.51 | gnl_DSMZ_unitig_0_quiver_consensus_33030_32299 | -
rxn08551_c0: glycerol-3-phosphate acyltransferase (C18:0) | Glycerol-3-phosphate + Octadecanoyl-ACP -> ACP + 1-octadecanoyl-sn-glycerol 3-phosphate | cytosol | 2.3.1.15 | gnl_DSMZ_unitig_0_quiver_consensus_1308840_1306381 | -
rxn08088_c0: 1-octadecanoyl-sn-glycerol 3-phosphate O-acyltransferase (n-C18:0) | H+ + Octadecanoyl-ACP + 1-octadecanoyl-sn-glycerol 3-phosphate -> ACP + 1,2-dioctadecanoyl-sn-glycerol 3-phosphate | cytosol | 2.3.1.51 | gnl_DSMZ_unitig_0_quiver_consensus_33030_32299 | -
rxn10213_c0: stearoyl-1-acylglycerol-3-phosphate O-acyltransferase | H+ + strcoa + 1-octadecanoyl-sn-glycerol 3-phosphate -> CoA + 1,2-dioctadecanoyl-sn-glycerol 3-phosphate | cytosol | 2.3.1.51 | gnl_DSMZ_unitig_0_quiver_consensus_33030_32299 | -
rxn08552_c0: glycerol-3-phosphate acyltransferase (C18:1) | H+ + Glycerol-3-phosphate + Octadecenoyl-ACP -> ACP + 1-octadec-11-enoyl-sn-glycerol 3-phosphate | cytosol | 2.3.1.15 | gnl_DSMZ_unitig_0_quiver_consensus_1308840_1306381 | -
rxn08089_c0: 1-octadec-7-enoyl-sn-glycerol 3-phosphate O-acyltransferase (n-C18:1) | Octadecenoyl-ACP + 1-octadec-11-enoyl-sn-glycerol 3-phosphate -> ACP + 1,2-dioctadec-11-enoyl-sn-glycerol 3-phosphate | cytosol | 2.3.1.51 | gnl_DSMZ_unitig_0_quiver_consensus_33030_32299 | -
rxn10203_c0: myristoyl-glycerol-3-phosphate O-acyltransferase | Glycerol-3-phosphate + Myristoyl-CoA -> CoA + 1-tetradecanoyl-sn-glycerol 3-phosphate | cytosol | 2.3.1.15 | gnl_DSMZ_unitig_0_quiver_consensus_1308840_1306381 | -
rxn10204_c0: acyl-CoA:sn-glycerol-3-phosphate 1-O-acyltransferase | Glycerol-3-phosphate + strcoa -> CoA + 1-octadecanoyl-sn-glycerol 3-phosphate | cytosol | 2.3.1.15 | gnl_DSMZ_unitig_0_quiver_consensus_1308840_1306381 | -
rxn10205_c0: isoheptadecanoyl-glycerol-3-phosphate O-acyltransferase | Glycerol-3-phosphate + fa11coa -> CoA + 1-isoheptadecanoyl-sn-glycerol 3-phosphate | cytosol | 2.3.1.15 | gnl_DSMZ_unitig_0_quiver_consensus_1308840_1306381 | -
rxn10214_c0: isoheptadecanoyl-1-acylglycerol-3-phosphate O-acyltransferase | fa11coa + 1-isoheptadecanoyl-sn-glycerol 3-phosphate -> H+ + CoA + 1,2-diisoheptadecanoyl-sn-glycerol 3-phosphate | cytosol | 2.3.1.51 | gnl_DSMZ_unitig_0_quiver_consensus_33030_32299 | -
rxn10206_c0: anteisoheptadecanoyl-glycerol-3-phosphate O-acyltransferase | Glycerol-3-phosphate + fa12coa -> CoA + 1-anteisoheptadecanoyl-sn-glycerol 3-phosphate | cytosol | 2.3.1.15 | gnl_DSMZ_unitig_0_quiver_consensus_1308840_1306381 | -
rxn10215_c0: anteisoheptadecanoyl-1-acylglycerol-3-phosphate O-acyltransferase | fa12coa + 1-anteisoheptadecanoyl-sn-glycerol 3-phosphate -> H+ + CoA + 1,2-dianteisoheptadecanoyl-sn-glycerol 3-phosphate | cytosol | 2.3.1.51 | gnl_DSMZ_unitig_0_quiver_consensus_33030_32299 | -
rxn10207_c0: isotetradecanoyl-glycerol-3-phosphate O-acyltransferase | Glycerol-3-phosphate + fa1coa -> CoA + 1-isotetradecanoyl-sn-glycerol 3-phosphate | cytosol | 2.3.1.15 | gnl_DSMZ_unitig_0_quiver_consensus_1308840_1306381 | -
rxn10216_c0: isotetradecanoyl-1-acylglycerol-3-phosphate O-acyltransferase | fa1coa + 1-isotetradecanoyl-sn-glycerol 3-phosphate -> H+ + CoA + 1,2-diisotetradecanoyl-sn-glycerol 3-phosphate | cytosol | 2.3.1.51 | gnl_DSMZ_unitig_0_quiver_consensus_33030_32299 | -
rxn10208_c0: isopentadecanoyl-glycerol-3-phosphate O-acyltransferase | Glycerol-3-phosphate + fa3coa -> CoA + 1-isopentadecanoyl-sn-glycerol 3-phosphate | cytosol | 2.3.1.15 | gnl_DSMZ_unitig_0_quiver_consensus_1308840_1306381 | -
rxn10217_c0: isopentadecanoyl-1-acylglycerol-3-phosphate O-acyltransferase | fa3coa + 1-isopentadecanoyl-sn-glycerol 3-phosphate -> H+ + CoA + 1,2-diisopentadecanoyl-sn-glycerol 3-phosphate | cytosol | 2.3.1.51 | gnl_DSMZ_unitig_0_quiver_consensus_33030_32299 | -
rxn10209_c0: anteisopentadecanoyl-glycerol-3-phosphate O-acyltransferase | Glycerol-3-phosphate + fa4coa -> CoA + 1-anteisopentadecanoyl-sn-glycerol 3-phosphate | cytosol | 2.3.1.15 | gnl_DSMZ_unitig_0_quiver_consensus_1308840_1306381 | -
rxn10218_c0: anteisopentadecanoyl-1-acylglycerol-3-phosphate O-acyltransferase | fa4coa + 1-anteisopentadecanoyl-sn-glycerol 3-phosphate -> H+ + CoA + 1,2-dianteisopentadecanoyl-sn-glycerol 3-phosphate | cytosol | 2.3.1.51 | gnl_DSMZ_unitig_0_quiver_consensus_33030_32299 | -
rxn10210_c0: isohexadecanoyl-glycerol-3-phosphate O-acyltransferase | Glycerol-3-phosphate + fa6coa -> CoA + 1-isohexadecanoyl-sn-glycerol 3-phosphate | cytosol | 2.3.1.15 | gnl_DSMZ_unitig_0_quiver_consensus_1308840_1306381 | -
rxn10219_c0: isohexadecanoyl-1-acylglycerol-3-phosphate O-acyltransferase | fa6coa + 1-isohexadecanoyl-sn-glycerol 3-phosphate -> H+ + CoA + 1,2-diisohexadecanoyl-sn-glycerol 3-phosphate | cytosol | 2.3.1.51 | gnl_DSMZ_unitig_0_quiver_consensus_33030_32299 | -
rxn10211_c0: palmitoyl-1-acylglycerol-3-phosphate O-acyltransferase | Palmitoyl-CoA + 1-hexadecanoyl-sn-glycerol 3-phosphate -> CoA + 1,2-dihexadecanoyl-sn-glycerol 3-phosphate | cytosol | 2.3.1.51 | gnl_DSMZ_unitig_0_quiver_consensus_33030_32299 | -
rxn02410_c0: 1-Palmitoylglycerol-3-phosphate:NADP+ oxidoreductase | NADP + 1-Palmitoylglycerol 3-phosphate <-> NADPH + Palmitoylglycerone phosphate | cytosol | 1.1.1.101 | gnl_DSMZ_unitig_0_quiver_consensus_1146875_1146054 | -
rxn05919_c0: Acyl-CoA:glycerone-phosphate O-acyltransferase | Glycerone-phosphate + Acyl-CoA -> CoA + Acylglycerone phosphate | cytosol | 2.3.1.42 | - | -
rxn06663_c0: rxn06663 | NADP + 1-Alkyl-sn-glycero-3-phosphate <-> H+ + NADPH + O-Alkylglycerone phosphate | cytosol | 1.1.1.101 | gnl_DSMZ_unitig_0_quiver_consensus_1146875_1146054 | -